caujManual5a (davinsaviro/21soilGEMs): Caprolactam degradation
Organism: an organism or community that the file does not name
11 reactions and 26 genes.

- NADH + H+ + Cyclohexanone <-> NAD+ + Cyclohexanol in the cytoplasm. cyclohexanol:NAD+ oxidoreductase (EC 1.1.1.163, 1.1.1.245), encoded by Cau_ji_chr_0554 or Cau_ji_chr_3969 or Cau_ji_chr_0014 or Cau_ji_chr_0119 or Cau_ji_chr_3613 or Cau_ji_chr_1173 or Cau_ji_chr_1977 or Cau_ji_chr_4636 or Cau_ji_chr_3296. Included by getKEGGModelForOrganism (using HMMs)
- NADPH + Oxygen + H+ + Cyclohexanone <-> H2O + NADP+ + epsilon-Caprolactone in the cytoplasm. Cyclohexanone,NADPH:oxygen oxidoreductase (6-hydroxylating 1,2-lactonizing) (EC 1.14.13.22), encoded by Cau_ji_chr_2563. Included by getKEGGModelForOrganism (using HMMs)
- H2O + epsilon-Caprolactone <-> 6-Hydroxyhexanoic acid in the cytoplasm. epsilon-Caprolactone lactonohydrolase (EC 3.1.1.17, 3.1.1.83), encoded by Cau_ji_chr_3898 or Cau_ji_chr_1433 or Cau_ji_chr_3874. Included by getKEGGModelForOrganism (using HMMs)
- NADP+ + 6-Hydroxyhexanoic acid <-> NADPH + H+ + Adipate semialdehyde in the cytoplasm. 6-Hydroxyhexanoate:NADP+ oxidoreductase (EC 1.1.1.2), encoded by Cau_ji_chr_4039. Included by getKEGGModelForOrganism (using HMMs)
- H2O + NADP+ + Adipate semialdehyde <-> NADPH + H+ + Adipate in the cytoplasm. 6-oxohexanoate:NADP+ oxidoreductase (EC 1.2.1.4, 1.2.1.63), encoded by Cau_ji_chr_0846 or Cau_ji_chr_1128 or Cau_ji_chr_1155. Included by getKEGGModelForOrganism (using HMMs)
- N-Cyclohexylformamide <-> H2O + Cyclohexyl isocyanide in the cytoplasm. N-cyclohexylformamide hydro-lyase (EC 4.2.1.103), encoded by Cau_ji_chr_0514. Included by getKEGGModelForOrganism (using HMMs)
- FAD + Adipyl-CoA <-> FADH2 + 5-Carboxy-2-pentenoyl-CoA in the cytoplasm. dicarboxylate acyl-coa dehydrogenase (c6:0) (EC 1.3.99.-), encoded by Cau_ji_chr_4110. Included by getKEGGModelForOrganism (using HMMs)
- H2O + 5-Carboxy-2-pentenoyl-CoA <-> (3S)-3-Hydroxyadipyl-CoA in the cytoplasm. (3S)-3-hydroxyacyl-CoA hydro-lyase (EC 4.2.1.17), encoded by Cau_ji_chr_4128 or Cau_ji_chr_3652 or Cau_ji_chr_4637 or Cau_ji_chr_2663 or Cau_ji_chr_1069 or Cau_ji_chr_4634. Included by getKEGGModelForOrganism (using HMMs)
- NAD+ + (3S)-3-Hydroxyadipyl-CoA <-> NADH + H+ + 3-Oxoadipyl-CoA in the cytoplasm. (S)-3-hydroxyacyl-CoA:NAD+ oxidoreductase (EC 1.1.1.35, 1.1.1.157), encoded by Cau_ji_chr_0792 or Cau_ji_chr_4128 or Cau_ji_chr_3652. Included by getKEGGModelForOrganism (using HMMs)
- H2O + 6-Aminohexanoate cyclic oligomer <-> [N-(6-Aminohexanoyl)]n in the cytoplasm. 6-aminohexanoate-cyclic-oligomer amidohydrolase (EC 3.5.1.117), encoded by Cau_ji_chr_0846. Included by getKEGGModelForOrganism (using HMMs)
- [N-(6-Aminohexanoyl)]n <-> N-(6-Aminohexanoyl)-6-aminohexanoate in the cytoplasm. R10979 (EC 3.5.1.46, 3.5.1.117), encoded by Cau_ji_chr_0846. Included by getKEGGModelForOrganism (using HMMs)